One subsystem of Path2Models BMID000000140262, a genome-scale metabolic model of Corynebacterium pseudotuberculosis 3/99-5: 2 reactions and 3 genes.
The model assigns no subsystems; reactions are grouped by the KEGG pathway of their KEGG reaction, so a group may be only a fragment of its pathway. Arrows are two-way because the pipeline did not curate directions.

1. (S)-3-Hydroxybutanoyl-CoA hydro-lyase, EC 4.2.1.-, 4.2.1.116, 4.2.1.17, 4.2.1.55
   H2O + crotonoyl-CoA(4-) <=> (S)-3-hydroxybutanoyl-CoA(4-)  (intracellular)
   Genes: Cp3995_0621 or MetaCyc_GJTM_641_MONOMER
   KEGG R03026

2. Benzoyl phosphate phosphohydrolase, EC 3.6.1.7
   H2O + Benzoyl phosphate <=> 2 H(+) + benzoate + phosphate  (intracellular)
   Genes: Cp3995_1369
   KEGG R01421

Genes: Cp3995_0621, MetaCyc_GJTM_641_MONOMER, Cp3995_1369

Subsystem: Aminobenzoate degradation